CoA synthesis in an organism or community that the file does not name
Subsystem of panAtopobium_vaginae (korem-lab/pymgpipe), a genome-scale metabolic model of an organism or community that the file does not name. It holds 9 reactions.

1. acyl-carrier protein synthase (ACPS1), EC 2.7.8.7
   apoprotein + CoA → acyl carrier protein + H+ + adenosine 3,5-bismonophosphate(4-)  (cytosol)

2. 2 dehydropantoate 2 reductase (DPRr)
   2-Dehydropantoate + H+ + NADPH ⇌ NADP+ + (R)-Pantoate  (cytosol)

3. pantothenate synthase (PANTS), EC 6.3.2.1
   beta-alanine + ATP + (R)-Pantoate → AMP + H+ + (R)-Pantothenate + Diphosphate  (cytosol)

4. Pantothenate Kinase (PNTK), EC 2.7.1.33
   ATP + (R)-Pantothenate → D-4-Phosphopantothenate + ADP + H+  (cytosol)

5. Phosphopantothenate-Cysteine Ligase (PPNCL3), EC 6.3.2, 6.3.2.5
   D-4-Phosphopantothenate + ATP + L-cysteine → N-((R)-4-Phosphopantothenoyl)-L-cysteine + AMP + H+ + Diphosphate  (cytosol)

6. Phosphopantothenoylcysteine Decarboxylase (PPCDC), EC 4.1.1.36
   N-((R)-4-Phosphopantothenoyl)-L-cysteine + H+ → CO2 + Pantetheine 4-phosphate  (cytosol)

7. Phosphopantetheine Adenylyltransferase (Ec 2.7.7.3) (PTPAT)
   ATP + H+ + Pantetheine 4-phosphate → Dephospho-CoA + Diphosphate  (cytosol)

8. Dephospho Coenzyme A Kinase (DPCOAK), EC 2.7.1.24
   ATP + Dephospho-CoA → ADP + CoA + H+  (cytosol)

9. (R)-4-Phosphopantothenate:L-Cysteine Ligase Ec:6.3.2.5 (r0671)
   D-4-Phosphopantothenate + CTP + L-cysteine → N-((R)-4-Phosphopantothenoyl)-L-cysteine + CMP + H+ + Diphosphate  (cytosol)